Diacylglycerol O-acyltransferase 2 (gene DGAT2, UniProt Q96PD7, HMDBP04483, locus 11q13.5); also called Diglyceride acyltransferase 2, Acyl-CoA retinol O-fatty-acyltransferase, ARAT, Retinol O-fatty-acyltransferase (part 10 of 29)

Organism: Homo sapiens

Associated metabolites:
TG(22:0/24:1(15Z)/22:5(7Z,10Z,13Z,16Z,19Z)); TG(22:0/24:1(15Z)/22:6(4Z,7Z,10Z,13Z,16Z,19Z)); TG(22:0/24:1(15Z)/O-18:0); TG(22:0/18:2(9Z,12Z)/22:0); TG(22:0/18:2(9Z,12Z)/24:0); TG(22:0/18:2(9Z,12Z)/14:1(9Z)); TG(22:0/18:2(9Z,12Z)/16:1(9Z)); TG(22:0/18:2(9Z,12Z)/18:1(11Z)); TG(22:0/18:2(9Z,12Z)/18:1(9Z)); TG(22:0/18:2(9Z,12Z)/20:1(11Z)); TG(22:0/18:2(9Z,12Z)/20:3(5Z,8Z,11Z)); TG(22:0/18:2(9Z,12Z)/22:1(13Z)); TG(22:0/18:2(9Z,12Z)/24:1(15Z)); TG(22:0/18:2(9Z,12Z)/18:2(9Z,12Z)); TG(22:0/18:2(9Z,12Z)/18:3(6Z,9Z,12Z)); TG(22:0/18:2(9Z,12Z)/20:2n6); TG(22:0/18:2(9Z,12Z)/20:3n6); TG(22:0/18:2(9Z,12Z)/20:4(5Z,8Z,11Z,14Z)); TG(22:0/18:2(9Z,12Z)/22:2(13Z,16Z)); TG(22:0/18:2(9Z,12Z)/22:4(7Z,10Z,13Z,16Z)); TG(22:0/18:2(9Z,12Z)/22:5(4Z,7Z,10Z,13Z,16Z)); TG(22:0/18:2(9Z,12Z)/18:3(9Z,12Z,15Z)); TG(22:0/18:2(9Z,12Z)/18:4(6Z,9Z,12Z,15Z)); TG(22:0/18:2(9Z,12Z)/20:4(8Z,11Z,14Z,17Z)); TG(22:0/18:2(9Z,12Z)/20:5(5Z,8Z,11Z,14Z,17Z)); TG(22:0/18:2(9Z,12Z)/22:5(7Z,10Z,13Z,16Z,19Z)); TG(22:0/18:2(9Z,12Z)/22:6(4Z,7Z,10Z,13Z,16Z,19Z)); TG(22:0/18:2(9Z,12Z)/O-18:0); TG(22:0/18:3(6Z,9Z,12Z)/22:0); TG(22:0/18:3(6Z,9Z,12Z)/24:0); TG(22:0/18:3(6Z,9Z,12Z)/14:1(9Z)); TG(22:0/18:3(6Z,9Z,12Z)/16:1(9Z)); TG(22:0/18:3(6Z,9Z,12Z)/18:1(11Z)); TG(22:0/18:3(6Z,9Z,12Z)/18:1(9Z)); TG(22:0/18:3(6Z,9Z,12Z)/20:1(11Z)); TG(22:0/18:3(6Z,9Z,12Z)/20:3(5Z,8Z,11Z)); TG(22:0/18:3(6Z,9Z,12Z)/22:1(13Z)); TG(22:0/18:3(6Z,9Z,12Z)/24:1(15Z)); TG(22:0/18:3(6Z,9Z,12Z)/18:2(9Z,12Z)); TG(22:0/18:3(6Z,9Z,12Z)/18:3(6Z,9Z,12Z)); TG(22:0/18:3(6Z,9Z,12Z)/20:2n6); TG(22:0/18:3(6Z,9Z,12Z)/20:3n6); TG(22:0/18:3(6Z,9Z,12Z)/20:4(5Z,8Z,11Z,14Z)); TG(22:0/18:3(6Z,9Z,12Z)/22:2(13Z,16Z)); TG(22:0/18:3(6Z,9Z,12Z)/22:4(7Z,10Z,13Z,16Z)); TG(22:0/18:3(6Z,9Z,12Z)/22:5(4Z,7Z,10Z,13Z,16Z)); TG(22:0/18:3(6Z,9Z,12Z)/18:3(9Z,12Z,15Z)); TG(22:0/18:3(6Z,9Z,12Z)/18:4(6Z,9Z,12Z,15Z)); TG(22:0/18:3(6Z,9Z,12Z)/20:4(8Z,11Z,14Z,17Z)); TG(22:0/18:3(6Z,9Z,12Z)/20:5(5Z,8Z,11Z,14Z,17Z)); TG(22:0/18:3(6Z,9Z,12Z)/22:5(7Z,10Z,13Z,16Z,19Z)); TG(22:0/18:3(6Z,9Z,12Z)/22:6(4Z,7Z,10Z,13Z,16Z,19Z)); TG(22:0/18:3(6Z,9Z,12Z)/O-18:0); TG(22:0/20:2n6/22:0); TG(22:0/20:2n6/24:0); TG(22:0/20:2n6/14:1(9Z)); TG(22:0/20:2n6/16:1(9Z)); TG(22:0/20:2n6/18:1(11Z)); TG(22:0/20:2n6/18:1(9Z)); TG(22:0/20:2n6/20:1(11Z)); TG(22:0/20:2n6/20:3(5Z,8Z,11Z)); TG(22:0/20:2n6/22:1(13Z)); TG(22:0/20:2n6/24:1(15Z)); TG(22:0/20:2n6/18:2(9Z,12Z)); TG(22:0/20:2n6/18:3(6Z,9Z,12Z)); TG(22:0/20:2n6/20:2n6); TG(22:0/20:2n6/20:3n6); TG(22:0/20:2n6/20:4(5Z,8Z,11Z,14Z)); TG(22:0/20:2n6/22:2(13Z,16Z)); TG(22:0/20:2n6/22:4(7Z,10Z,13Z,16Z)); TG(22:0/20:2n6/22:5(4Z,7Z,10Z,13Z,16Z)); TG(22:0/20:2n6/18:3(9Z,12Z,15Z)); TG(22:0/20:2n6/18:4(6Z,9Z,12Z,15Z)); TG(22:0/20:2n6/20:4(8Z,11Z,14Z,17Z)); TG(22:0/20:2n6/20:5(5Z,8Z,11Z,14Z,17Z)); TG(22:0/20:2n6/22:5(7Z,10Z,13Z,16Z,19Z)); TG(22:0/20:2n6/22:6(4Z,7Z,10Z,13Z,16Z,19Z)); TG(22:0/20:2n6/O-18:0); TG(22:0/20:3n6/22:0); TG(22:0/20:3n6/24:0); TG(22:0/20:3n6/14:1(9Z)); TG(22:0/20:3n6/16:1(9Z)); TG(22:0/20:3n6/18:1(11Z)); TG(22:0/20:3n6/18:1(9Z)); TG(22:0/20:3n6/20:1(11Z)); TG(22:0/20:3n6/20:3(5Z,8Z,11Z)); TG(22:0/20:3n6/22:1(13Z)); TG(22:0/20:3n6/24:1(15Z)); TG(22:0/20:3n6/18:2(9Z,12Z)); TG(22:0/20:3n6/18:3(6Z,9Z,12Z)); TG(22:0/20:3n6/20:2n6); TG(22:0/20:3n6/20:3n6); TG(22:0/20:3n6/20:4(5Z,8Z,11Z,14Z)); TG(22:0/20:3n6/22:2(13Z,16Z)); TG(22:0/20:3n6/22:4(7Z,10Z,13Z,16Z)); TG(22:0/20:3n6/22:5(4Z,7Z,10Z,13Z,16Z)); TG(22:0/20:3n6/18:3(9Z,12Z,15Z)); TG(22:0/20:3n6/18:4(6Z,9Z,12Z,15Z)); TG(22:0/20:3n6/20:4(8Z,11Z,14Z,17Z)); TG(22:0/20:3n6/20:5(5Z,8Z,11Z,14Z,17Z)); TG(22:0/20:3n6/22:5(7Z,10Z,13Z,16Z,19Z)); TG(22:0/20:3n6/22:6(4Z,7Z,10Z,13Z,16Z,19Z)); TG(22:0/20:3n6/O-18:0); TG(22:0/20:4(5Z,8Z,11Z,14Z)/22:0); TG(22:0/20:4(5Z,8Z,11Z,14Z)/24:0); TG(22:0/20:4(5Z,8Z,11Z,14Z)/14:1(9Z)); TG(22:0/20:4(5Z,8Z,11Z,14Z)/16:1(9Z)); TG(22:0/20:4(5Z,8Z,11Z,14Z)/18:1(11Z)); TG(22:0/20:4(5Z,8Z,11Z,14Z)/18:1(9Z)); TG(22:0/20:4(5Z,8Z,11Z,14Z)/20:1(11Z)); TG(22:0/20:4(5Z,8Z,11Z,14Z)/20:3(5Z,8Z,11Z)); TG(22:0/20:4(5Z,8Z,11Z,14Z)/22:1(13Z)); TG(22:0/20:4(5Z,8Z,11Z,14Z)/24:1(15Z)); TG(22:0/20:4(5Z,8Z,11Z,14Z)/18:2(9Z,12Z)); TG(22:0/20:4(5Z,8Z,11Z,14Z)/18:3(6Z,9Z,12Z)); TG(22:0/20:4(5Z,8Z,11Z,14Z)/20:2n6); TG(22:0/20:4(5Z,8Z,11Z,14Z)/20:3n6); TG(22:0/20:4(5Z,8Z,11Z,14Z)/20:4(5Z,8Z,11Z,14Z)); TG(22:0/20:4(5Z,8Z,11Z,14Z)/22:2(13Z,16Z)); TG(22:0/20:4(5Z,8Z,11Z,14Z)/22:4(7Z,10Z,13Z,16Z)); TG(22:0/20:4(5Z,8Z,11Z,14Z)/22:5(4Z,7Z,10Z,13Z,16Z)); TG(22:0/20:4(5Z,8Z,11Z,14Z)/18:3(9Z,12Z,15Z)); TG(22:0/20:4(5Z,8Z,11Z,14Z)/18:4(6Z,9Z,12Z,15Z)); TG(22:0/20:4(5Z,8Z,11Z,14Z)/20:4(8Z,11Z,14Z,17Z)); TG(22:0/20:4(5Z,8Z,11Z,14Z)/20:5(5Z,8Z,11Z,14Z,17Z)); TG(22:0/20:4(5Z,8Z,11Z,14Z)/22:5(7Z,10Z,13Z,16Z,19Z)); TG(22:0/20:4(5Z,8Z,11Z,14Z)/22:6(4Z,7Z,10Z,13Z,16Z,19Z)); TG(22:0/20:4(5Z,8Z,11Z,14Z)/O-18:0); TG(22:0/22:2(13Z,16Z)/22:0); TG(22:0/22:2(13Z,16Z)/24:0); TG(22:0/22:2(13Z,16Z)/14:1(9Z)); TG(22:0/22:2(13Z,16Z)/16:1(9Z)); TG(22:0/22:2(13Z,16Z)/18:1(11Z)); TG(22:0/22:2(13Z,16Z)/18:1(9Z)); TG(22:0/22:2(13Z,16Z)/20:1(11Z)); TG(22:0/22:2(13Z,16Z)/20:3(5Z,8Z,11Z)); TG(22:0/22:2(13Z,16Z)/22:1(13Z)); TG(22:0/22:2(13Z,16Z)/24:1(15Z)); TG(22:0/22:2(13Z,16Z)/18:2(9Z,12Z)); TG(22:0/22:2(13Z,16Z)/18:3(6Z,9Z,12Z)); TG(22:0/22:2(13Z,16Z)/20:2n6); TG(22:0/22:2(13Z,16Z)/20:3n6); TG(22:0/22:2(13Z,16Z)/20:4(5Z,8Z,11Z,14Z)); TG(22:0/22:2(13Z,16Z)/22:2(13Z,16Z)); TG(22:0/22:2(13Z,16Z)/22:4(7Z,10Z,13Z,16Z)); TG(22:0/22:2(13Z,16Z)/22:5(4Z,7Z,10Z,13Z,16Z)); TG(22:0/22:2(13Z,16Z)/18:3(9Z,12Z,15Z)); TG(22:0/22:2(13Z,16Z)/18:4(6Z,9Z,12Z,15Z)); TG(22:0/22:2(13Z,16Z)/20:4(8Z,11Z,14Z,17Z)); TG(22:0/22:2(13Z,16Z)/20:5(5Z,8Z,11Z,14Z,17Z)); TG(22:0/22:2(13Z,16Z)/22:5(7Z,10Z,13Z,16Z,19Z)); TG(22:0/22:2(13Z,16Z)/22:6(4Z,7Z,10Z,13Z,16Z,19Z)); TG(22:0/22:2(13Z,16Z)/O-18:0); TG(22:0/22:4(7Z,10Z,13Z,16Z)/22:0); TG(22:0/22:4(7Z,10Z,13Z,16Z)/24:0); TG(22:0/22:4(7Z,10Z,13Z,16Z)/14:1(9Z)); TG(22:0/22:4(7Z,10Z,13Z,16Z)/16:1(9Z)); TG(22:0/22:4(7Z,10Z,13Z,16Z)/18:1(11Z)); TG(22:0/22:4(7Z,10Z,13Z,16Z)/18:1(9Z)); TG(22:0/22:4(7Z,10Z,13Z,16Z)/20:1(11Z)); TG(22:0/22:4(7Z,10Z,13Z,16Z)/20:3(5Z,8Z,11Z)); TG(22:0/22:4(7Z,10Z,13Z,16Z)/22:1(13Z)); TG(22:0/22:4(7Z,10Z,13Z,16Z)/24:1(15Z)); TG(22:0/22:4(7Z,10Z,13Z,16Z)/18:2(9Z,12Z)); TG(22:0/22:4(7Z,10Z,13Z,16Z)/18:3(6Z,9Z,12Z)); TG(22:0/22:4(7Z,10Z,13Z,16Z)/20:2n6); TG(22:0/22:4(7Z,10Z,13Z,16Z)/20:3n6); TG(22:0/22:4(7Z,10Z,13Z,16Z)/20:4(5Z,8Z,11Z,14Z)); TG(22:0/22:4(7Z,10Z,13Z,16Z)/22:2(13Z,16Z)); TG(22:0/22:4(7Z,10Z,13Z,16Z)/22:4(7Z,10Z,13Z,16Z)); TG(22:0/22:4(7Z,10Z,13Z,16Z)/22:5(4Z,7Z,10Z,13Z,16Z)); TG(22:0/22:4(7Z,10Z,13Z,16Z)/18:3(9Z,12Z,15Z)); TG(22:0/22:4(7Z,10Z,13Z,16Z)/18:4(6Z,9Z,12Z,15Z)); TG(22:0/22:4(7Z,10Z,13Z,16Z)/20:4(8Z,11Z,14Z,17Z)); TG(22:0/22:4(7Z,10Z,13Z,16Z)/20:5(5Z,8Z,11Z,14Z,17Z)); TG(22:0/22:4(7Z,10Z,13Z,16Z)/22:5(7Z,10Z,13Z,16Z,19Z)); TG(22:0/22:4(7Z,10Z,13Z,16Z)/22:6(4Z,7Z,10Z,13Z,16Z,19Z)); TG(22:0/22:4(7Z,10Z,13Z,16Z)/O-18:0); TG(22:0/22:5(4Z,7Z,10Z,13Z,16Z)/22:0); TG(22:0/22:5(4Z,7Z,10Z,13Z,16Z)/24:0); TG(22:0/22:5(4Z,7Z,10Z,13Z,16Z)/14:1(9Z)); TG(22:0/22:5(4Z,7Z,10Z,13Z,16Z)/16:1(9Z)); TG(22:0/22:5(4Z,7Z,10Z,13Z,16Z)/18:1(11Z)); TG(22:0/22:5(4Z,7Z,10Z,13Z,16Z)/18:1(9Z)); TG(22:0/22:5(4Z,7Z,10Z,13Z,16Z)/20:1(11Z)); TG(22:0/22:5(4Z,7Z,10Z,13Z,16Z)/20:3(5Z,8Z,11Z)); TG(22:0/22:5(4Z,7Z,10Z,13Z,16Z)/22:1(13Z)); TG(22:0/22:5(4Z,7Z,10Z,13Z,16Z)/24:1(15Z)); TG(22:0/22:5(4Z,7Z,10Z,13Z,16Z)/18:2(9Z,12Z)); TG(22:0/22:5(4Z,7Z,10Z,13Z,16Z)/18:3(6Z,9Z,12Z)); TG(22:0/22:5(4Z,7Z,10Z,13Z,16Z)/20:2n6); TG(22:0/22:5(4Z,7Z,10Z,13Z,16Z)/20:3n6); TG(22:0/22:5(4Z,7Z,10Z,13Z,16Z)/20:4(5Z,8Z,11Z,14Z)); TG(22:0/22:5(4Z,7Z,10Z,13Z,16Z)/22:2(13Z,16Z)); TG(22:0/22:5(4Z,7Z,10Z,13Z,16Z)/22:4(7Z,10Z,13Z,16Z)); TG(22:0/22:5(4Z,7Z,10Z,13Z,16Z)/22:5(4Z,7Z,10Z,13Z,16Z)); TG(22:0/22:5(4Z,7Z,10Z,13Z,16Z)/18:3(9Z,12Z,15Z)); TG(22:0/22:5(4Z,7Z,10Z,13Z,16Z)/18:4(6Z,9Z,12Z,15Z)); TG(22:0/22:5(4Z,7Z,10Z,13Z,16Z)/20:4(8Z,11Z,14Z,17Z)); TG(22:0/22:5(4Z,7Z,10Z,13Z,16Z)/20:5(5Z,8Z,11Z,14Z,17Z)); TG(22:0/22:5(4Z,7Z,10Z,13Z,16Z)/22:5(7Z,10Z,13Z,16Z,19Z)); TG(22:0/22:5(4Z,7Z,10Z,13Z,16Z)/22:6(4Z,7Z,10Z,13Z,16Z,19Z)); TG(22:0/22:5(4Z,7Z,10Z,13Z,16Z)/O-18:0); TG(22:0/18:3(9Z,12Z,15Z)/22:0); TG(22:0/18:3(9Z,12Z,15Z)/24:0); TG(22:0/18:3(9Z,12Z,15Z)/14:1(9Z)); TG(22:0/18:3(9Z,12Z,15Z)/16:1(9Z)); TG(22:0/18:3(9Z,12Z,15Z)/18:1(11Z)); TG(22:0/18:3(9Z,12Z,15Z)/18:1(9Z)); TG(22:0/18:3(9Z,12Z,15Z)/20:1(11Z)); TG(22:0/18:3(9Z,12Z,15Z)/20:3(5Z,8Z,11Z)); TG(22:0/18:3(9Z,12Z,15Z)/22:1(13Z)); TG(22:0/18:3(9Z,12Z,15Z)/24:1(15Z)); TG(22:0/18:3(9Z,12Z,15Z)/18:2(9Z,12Z)); TG(22:0/18:3(9Z,12Z,15Z)/18:3(6Z,9Z,12Z)); TG(22:0/18:3(9Z,12Z,15Z)/20:2n6); TG(22:0/18:3(9Z,12Z,15Z)/20:3n6); TG(22:0/18:3(9Z,12Z,15Z)/20:4(5Z,8Z,11Z,14Z)); TG(22:0/18:3(9Z,12Z,15Z)/22:2(13Z,16Z)); TG(22:0/18:3(9Z,12Z,15Z)/22:4(7Z,10Z,13Z,16Z)); TG(22:0/18:3(9Z,12Z,15Z)/22:5(4Z,7Z,10Z,13Z,16Z)); TG(22:0/18:3(9Z,12Z,15Z)/18:3(9Z,12Z,15Z)); TG(22:0/18:3(9Z,12Z,15Z)/18:4(6Z,9Z,12Z,15Z)); TG(22:0/18:3(9Z,12Z,15Z)/20:4(8Z,11Z,14Z,17Z)); TG(22:0/18:3(9Z,12Z,15Z)/20:5(5Z,8Z,11Z,14Z,17Z)); TG(22:0/18:3(9Z,12Z,15Z)/22:5(7Z,10Z,13Z,16Z,19Z)); TG(22:0/18:3(9Z,12Z,15Z)/22:6(4Z,7Z,10Z,13Z,16Z,19Z)); TG(22:0/18:3(9Z,12Z,15Z)/O-18:0); TG(22:0/18:4(6Z,9Z,12Z,15Z)/22:0); TG(22:0/18:4(6Z,9Z,12Z,15Z)/24:0); TG(22:0/18:4(6Z,9Z,12Z,15Z)/14:1(9Z)); TG(22:0/18:4(6Z,9Z,12Z,15Z)/16:1(9Z)); TG(22:0/18:4(6Z,9Z,12Z,15Z)/18:1(11Z)); TG(22:0/18:4(6Z,9Z,12Z,15Z)/18:1(9Z)); TG(22:0/18:4(6Z,9Z,12Z,15Z)/20:1(11Z)); TG(22:0/18:4(6Z,9Z,12Z,15Z)/20:3(5Z,8Z,11Z)); TG(22:0/18:4(6Z,9Z,12Z,15Z)/22:1(13Z)); TG(22:0/18:4(6Z,9Z,12Z,15Z)/24:1(15Z)); TG(22:0/18:4(6Z,9Z,12Z,15Z)/18:2(9Z,12Z)); TG(22:0/18:4(6Z,9Z,12Z,15Z)/18:3(6Z,9Z,12Z)); TG(22:0/18:4(6Z,9Z,12Z,15Z)/20:2n6); TG(22:0/18:4(6Z,9Z,12Z,15Z)/20:3n6); TG(22:0/18:4(6Z,9Z,12Z,15Z)/20:4(5Z,8Z,11Z,14Z)); TG(22:0/18:4(6Z,9Z,12Z,15Z)/22:2(13Z,16Z)); TG(22:0/18:4(6Z,9Z,12Z,15Z)/22:4(7Z,10Z,13Z,16Z)); TG(22:0/18:4(6Z,9Z,12Z,15Z)/22:5(4Z,7Z,10Z,13Z,16Z)); TG(22:0/18:4(6Z,9Z,12Z,15Z)/18:3(9Z,12Z,15Z)); TG(22:0/18:4(6Z,9Z,12Z,15Z)/18:4(6Z,9Z,12Z,15Z)); TG(22:0/18:4(6Z,9Z,12Z,15Z)/20:4(8Z,11Z,14Z,17Z)); TG(22:0/18:4(6Z,9Z,12Z,15Z)/20:5(5Z,8Z,11Z,14Z,17Z)); TG(22:0/18:4(6Z,9Z,12Z,15Z)/22:5(7Z,10Z,13Z,16Z,19Z)); TG(22:0/18:4(6Z,9Z,12Z,15Z)/22:6(4Z,7Z,10Z,13Z,16Z,19Z)); TG(22:0/18:4(6Z,9Z,12Z,15Z)/O-18:0); TG(22:0/20:4(8Z,11Z,14Z,17Z)/22:0); TG(22:0/20:4(8Z,11Z,14Z,17Z)/24:0); TG(22:0/20:4(8Z,11Z,14Z,17Z)/14:1(9Z)); TG(22:0/20:4(8Z,11Z,14Z,17Z)/16:1(9Z)); TG(22:0/20:4(8Z,11Z,14Z,17Z)/18:1(11Z)); TG(22:0/20:4(8Z,11Z,14Z,17Z)/18:1(9Z)); TG(22:0/20:4(8Z,11Z,14Z,17Z)/20:1(11Z)); TG(22:0/20:4(8Z,11Z,14Z,17Z)/20:3(5Z,8Z,11Z)); TG(22:0/20:4(8Z,11Z,14Z,17Z)/22:1(13Z)); TG(22:0/20:4(8Z,11Z,14Z,17Z)/24:1(15Z)); TG(22:0/20:4(8Z,11Z,14Z,17Z)/18:2(9Z,12Z)); TG(22:0/20:4(8Z,11Z,14Z,17Z)/18:3(6Z,9Z,12Z)); TG(22:0/20:4(8Z,11Z,14Z,17Z)/20:2n6); TG(22:0/20:4(8Z,11Z,14Z,17Z)/20:3n6); TG(22:0/20:4(8Z,11Z,14Z,17Z)/20:4(5Z,8Z,11Z,14Z)); TG(22:0/20:4(8Z,11Z,14Z,17Z)/22:2(13Z,16Z)); TG(22:0/20:4(8Z,11Z,14Z,17Z)/22:4(7Z,10Z,13Z,16Z)); TG(22:0/20:4(8Z,11Z,14Z,17Z)/22:5(4Z,7Z,10Z,13Z,16Z)); TG(22:0/20:4(8Z,11Z,14Z,17Z)/18:3(9Z,12Z,15Z)); TG(22:0/20:4(8Z,11Z,14Z,17Z)/18:4(6Z,9Z,12Z,15Z)); TG(22:0/20:4(8Z,11Z,14Z,17Z)/20:4(8Z,11Z,14Z,17Z)); TG(22:0/20:4(8Z,11Z,14Z,17Z)/20:5(5Z,8Z,11Z,14Z,17Z)); TG(22:0/20:4(8Z,11Z,14Z,17Z)/22:5(7Z,10Z,13Z,16Z,19Z)); TG(22:0/20:4(8Z,11Z,14Z,17Z)/22:6(4Z,7Z,10Z,13Z,16Z,19Z)); TG(22:0/20:4(8Z,11Z,14Z,17Z)/O-18:0); TG(22:0/20:5(5Z,8Z,11Z,14Z,17Z)/22:0); TG(22:0/20:5(5Z,8Z,11Z,14Z,17Z)/24:0); TG(22:0/20:5(5Z,8Z,11Z,14Z,17Z)/14:1(9Z)); TG(22:0/20:5(5Z,8Z,11Z,14Z,17Z)/16:1(9Z)); TG(22:0/20:5(5Z,8Z,11Z,14Z,17Z)/18:1(11Z)); TG(22:0/20:5(5Z,8Z,11Z,14Z,17Z)/18:1(9Z)); TG(22:0/20:5(5Z,8Z,11Z,14Z,17Z)/20:1(11Z)); TG(22:0/20:5(5Z,8Z,11Z,14Z,17Z)/20:3(5Z,8Z,11Z)); TG(22:0/20:5(5Z,8Z,11Z,14Z,17Z)/22:1(13Z)); TG(22:0/20:5(5Z,8Z,11Z,14Z,17Z)/24:1(15Z)); TG(22:0/20:5(5Z,8Z,11Z,14Z,17Z)/18:2(9Z,12Z)); TG(22:0/20:5(5Z,8Z,11Z,14Z,17Z)/18:3(6Z,9Z,12Z)); TG(22:0/20:5(5Z,8Z,11Z,14Z,17Z)/20:2n6); TG(22:0/20:5(5Z,8Z,11Z,14Z,17Z)/20:3n6); TG(22:0/20:5(5Z,8Z,11Z,14Z,17Z)/20:4(5Z,8Z,11Z,14Z)); TG(22:0/20:5(5Z,8Z,11Z,14Z,17Z)/22:2(13Z,16Z)); TG(22:0/20:5(5Z,8Z,11Z,14Z,17Z)/22:4(7Z,10Z,13Z,16Z)); TG(22:0/20:5(5Z,8Z,11Z,14Z,17Z)/22:5(4Z,7Z,10Z,13Z,16Z)); TG(22:0/20:5(5Z,8Z,11Z,14Z,17Z)/18:3(9Z,12Z,15Z)); TG(22:0/20:5(5Z,8Z,11Z,14Z,17Z)/18:4(6Z,9Z,12Z,15Z)); TG(22:0/20:5(5Z,8Z,11Z,14Z,17Z)/20:4(8Z,11Z,14Z,17Z)); TG(22:0/20:5(5Z,8Z,11Z,14Z,17Z)/20:5(5Z,8Z,11Z,14Z,17Z)); TG(22:0/20:5(5Z,8Z,11Z,14Z,17Z)/22:5(7Z,10Z,13Z,16Z,19Z)); TG(22:0/20:5(5Z,8Z,11Z,14Z,17Z)/22:6(4Z,7Z,10Z,13Z,16Z,19Z)); TG(22:0/20:5(5Z,8Z,11Z,14Z,17Z)/O-18:0); TG(22:0/22:5(7Z,10Z,13Z,16Z,19Z)/22:0); TG(22:0/22:5(7Z,10Z,13Z,16Z,19Z)/24:0); TG(22:0/22:5(7Z,10Z,13Z,16Z,19Z)/14:1(9Z)); TG(22:0/22:5(7Z,10Z,13Z,16Z,19Z)/16:1(9Z)); TG(22:0/22:5(7Z,10Z,13Z,16Z,19Z)/18:1(11Z)); TG(22:0/22:5(7Z,10Z,13Z,16Z,19Z)/18:1(9Z)); TG(22:0/22:5(7Z,10Z,13Z,16Z,19Z)/20:1(11Z)); TG(22:0/22:5(7Z,10Z,13Z,16Z,19Z)/20:3(5Z,8Z,11Z)); TG(22:0/22:5(7Z,10Z,13Z,16Z,19Z)/22:1(13Z)); TG(22:0/22:5(7Z,10Z,13Z,16Z,19Z)/24:1(15Z)); TG(22:0/22:5(7Z,10Z,13Z,16Z,19Z)/18:2(9Z,12Z)); TG(22:0/22:5(7Z,10Z,13Z,16Z,19Z)/18:3(6Z,9Z,12Z)); TG(22:0/22:5(7Z,10Z,13Z,16Z,19Z)/20:2n6); TG(22:0/22:5(7Z,10Z,13Z,16Z,19Z)/20:3n6); TG(22:0/22:5(7Z,10Z,13Z,16Z,19Z)/20:4(5Z,8Z,11Z,14Z)); TG(22:0/22:5(7Z,10Z,13Z,16Z,19Z)/22:2(13Z,16Z)); TG(22:0/22:5(7Z,10Z,13Z,16Z,19Z)/22:4(7Z,10Z,13Z,16Z)); TG(22:0/22:5(7Z,10Z,13Z,16Z,19Z)/22:5(4Z,7Z,10Z,13Z,16Z)); TG(22:0/22:5(7Z,10Z,13Z,16Z,19Z)/18:3(9Z,12Z,15Z)); TG(22:0/22:5(7Z,10Z,13Z,16Z,19Z)/18:4(6Z,9Z,12Z,15Z)); TG(22:0/22:5(7Z,10Z,13Z,16Z,19Z)/20:4(8Z,11Z,14Z,17Z)); TG(22:0/22:5(7Z,10Z,13Z,16Z,19Z)/20:5(5Z,8Z,11Z,14Z,17Z)); TG(22:0/22:5(7Z,10Z,13Z,16Z,19Z)/22:5(7Z,10Z,13Z,16Z,19Z)); TG(22:0/22:5(7Z,10Z,13Z,16Z,19Z)/22:6(4Z,7Z,10Z,13Z,16Z,19Z)); TG(22:0/22:5(7Z,10Z,13Z,16Z,19Z)/O-18:0); TG(22:0/22:6(4Z,7Z,10Z,13Z,16Z,19Z)/22:0); TG(22:0/22:6(4Z,7Z,10Z,13Z,16Z,19Z)/24:0); TG(22:0/22:6(4Z,7Z,10Z,13Z,16Z,19Z)/14:1(9Z)); TG(22:0/22:6(4Z,7Z,10Z,13Z,16Z,19Z)/16:1(9Z)); TG(22:0/22:6(4Z,7Z,10Z,13Z,16Z,19Z)/18:1(11Z)); TG(22:0/22:6(4Z,7Z,10Z,13Z,16Z,19Z)/18:1(9Z)); TG(22:0/22:6(4Z,7Z,10Z,13Z,16Z,19Z)/20:1(11Z)); TG(22:0/22:6(4Z,7Z,10Z,13Z,16Z,19Z)/20:3(5Z,8Z,11Z)); TG(22:0/22:6(4Z,7Z,10Z,13Z,16Z,19Z)/22:1(13Z)); TG(22:0/22:6(4Z,7Z,10Z,13Z,16Z,19Z)/24:1(15Z)); TG(22:0/22:6(4Z,7Z,10Z,13Z,16Z,19Z)/18:2(9Z,12Z)); TG(22:0/22:6(4Z,7Z,10Z,13Z,16Z,19Z)/18:3(6Z,9Z,12Z)); TG(22:0/22:6(4Z,7Z,10Z,13Z,16Z,19Z)/20:2n6); TG(22:0/22:6(4Z,7Z,10Z,13Z,16Z,19Z)/20:3n6); TG(22:0/22:6(4Z,7Z,10Z,13Z,16Z,19Z)/20:4(5Z,8Z,11Z,14Z)); TG(22:0/22:6(4Z,7Z,10Z,13Z,16Z,19Z)/22:2(13Z,16Z)); TG(22:0/22:6(4Z,7Z,10Z,13Z,16Z,19Z)/22:4(7Z,10Z,13Z,16Z)); TG(22:0/22:6(4Z,7Z,10Z,13Z,16Z,19Z)/22:5(4Z,7Z,10Z,13Z,16Z)); TG(22:0/22:6(4Z,7Z,10Z,13Z,16Z,19Z)/18:3(9Z,12Z,15Z)); TG(22:0/22:6(4Z,7Z,10Z,13Z,16Z,19Z)/18:4(6Z,9Z,12Z,15Z)); TG(22:0/22:6(4Z,7Z,10Z,13Z,16Z,19Z)/20:4(8Z,11Z,14Z,17Z)); TG(22:0/22:6(4Z,7Z,10Z,13Z,16Z,19Z)/20:5(5Z,8Z,11Z,14Z,17Z)); TG(22:0/22:6(4Z,7Z,10Z,13Z,16Z,19Z)/22:5(7Z,10Z,13Z,16Z,19Z)); TG(22:0/22:6(4Z,7Z,10Z,13Z,16Z,19Z)/22:6(4Z,7Z,10Z,13Z,16Z,19Z)); TG(22:0/22:6(4Z,7Z,10Z,13Z,16Z,19Z)/O-18:0); TG(22:0/O-18:0/22:0); TG(22:0/O-18:0/24:0); TG(22:0/O-18:0/14:1(9Z)); TG(22:0/O-18:0/16:1(9Z)); TG(22:0/O-18:0/18:1(11Z)); TG(22:0/O-18:0/18:1(9Z)); TG(22:0/O-18:0/20:1(11Z)); TG(22:0/O-18:0/20:3(5Z,8Z,11Z)); TG(22:0/O-18:0/22:1(13Z)); TG(22:0/O-18:0/24:1(15Z)); TG(22:0/O-18:0/18:2(9Z,12Z)); TG(22:0/O-18:0/18:3(6Z,9Z,12Z)); TG(22:0/O-18:0/20:2n6); TG(22:0/O-18:0/20:3n6); TG(22:0/O-18:0/20:4(5Z,8Z,11Z,14Z)); TG(22:0/O-18:0/22:2(13Z,16Z)); TG(22:0/O-18:0/22:4(7Z,10Z,13Z,16Z)); TG(22:0/O-18:0/22:5(4Z,7Z,10Z,13Z,16Z)); TG(22:0/O-18:0/18:3(9Z,12Z,15Z)); TG(22:0/O-18:0/18:4(6Z,9Z,12Z,15Z)); TG(22:0/O-18:0/20:4(8Z,11Z,14Z,17Z)); TG(22:0/O-18:0/20:5(5Z,8Z,11Z,14Z,17Z)); TG(22:0/O-18:0/22:5(7Z,10Z,13Z,16Z,19Z)); TG(22:0/O-18:0/22:6(4Z,7Z,10Z,13Z,16Z,19Z)); TG(24:0/14:0/24:0); TG(24:0/14:0/14:1(9Z)); TG(24:0/14:0/16:1(9Z)); TG(24:0/14:0/18:1(11Z)); TG(24:0/14:0/18:1(9Z)); TG(24:0/14:0/20:1(11Z)); TG(24:0/14:0/20:3(5Z,8Z,11Z)); TG(24:0/14:0/22:1(13Z)); TG(24:0/14:0/24:1(15Z)); TG(24:0/14:0/18:2(9Z,12Z)); TG(24:0/14:0/18:3(6Z,9Z,12Z)); TG(24:0/14:0/20:2n6); TG(24:0/14:0/20:3n6); TG(24:0/14:0/20:4(5Z,8Z,11Z,14Z)); TG(24:0/14:0/22:2(13Z,16Z)); TG(24:0/14:0/22:4(7Z,10Z,13Z,16Z)); TG(24:0/14:0/22:5(4Z,7Z,10Z,13Z,16Z)); TG(24:0/14:0/18:3(9Z,12Z,15Z)); TG(24:0/14:0/18:4(6Z,9Z,12Z,15Z)); TG(24:0/14:0/20:4(8Z,11Z,14Z,17Z)); TG(24:0/14:0/20:5(5Z,8Z,11Z,14Z,17Z)); TG(24:0/14:0/22:5(7Z,10Z,13Z,16Z,19Z)); TG(24:0/14:0/22:6(4Z,7Z,10Z,13Z,16Z,19Z)); TG(24:0/14:0/O-18:0); TG(24:0/15:0/24:0); TG(24:0/15:0/14:1(9Z)); TG(24:0/15:0/16:1(9Z)); TG(24:0/15:0/18:1(11Z)); TG(24:0/15:0/18:1(9Z)); TG(24:0/15:0/20:1(11Z)); TG(24:0/15:0/20:3(5Z,8Z,11Z)); TG(24:0/15:0/22:1(13Z)); TG(24:0/15:0/24:1(15Z)); TG(24:0/15:0/18:2(9Z,12Z)); TG(24:0/15:0/18:3(6Z,9Z,12Z)); TG(24:0/15:0/20:2n6); TG(24:0/15:0/20:3n6); TG(24:0/15:0/20:4(5Z,8Z,11Z,14Z)); TG(24:0/15:0/22:2(13Z,16Z)); TG(24:0/15:0/22:4(7Z,10Z,13Z,16Z)); TG(24:0/15:0/22:5(4Z,7Z,10Z,13Z,16Z)); TG(24:0/15:0/18:3(9Z,12Z,15Z)); TG(24:0/15:0/18:4(6Z,9Z,12Z,15Z)); TG(24:0/15:0/20:4(8Z,11Z,14Z,17Z)); TG(24:0/15:0/20:5(5Z,8Z,11Z,14Z,17Z)); TG(24:0/15:0/22:5(7Z,10Z,13Z,16Z,19Z)); TG(24:0/15:0/22:6(4Z,7Z,10Z,13Z,16Z,19Z)); TG(24:0/15:0/O-18:0); TG(24:0/16:0/24:0); TG(24:0/16:0/14:1(9Z)); TG(24:0/16:0/16:1(9Z)); TG(24:0/16:0/18:1(11Z)); TG(24:0/16:0/18:1(9Z)); TG(24:0/16:0/20:1(11Z)); TG(24:0/16:0/20:3(5Z,8Z,11Z)); TG(24:0/16:0/22:1(13Z)); TG(24:0/16:0/24:1(15Z)); TG(24:0/16:0/18:2(9Z,12Z)); TG(24:0/16:0/18:3(6Z,9Z,12Z)); TG(24:0/16:0/20:2n6); TG(24:0/16:0/20:3n6); TG(24:0/16:0/20:4(5Z,8Z,11Z,14Z)); TG(24:0/16:0/22:2(13Z,16Z)); TG(24:0/16:0/22:4(7Z,10Z,13Z,16Z)); TG(24:0/16:0/22:5(4Z,7Z,10Z,13Z,16Z)); TG(24:0/16:0/18:3(9Z,12Z,15Z)); TG(24:0/16:0/18:4(6Z,9Z,12Z,15Z)); TG(24:0/16:0/20:4(8Z,11Z,14Z,17Z)); TG(24:0/16:0/20:5(5Z,8Z,11Z,14Z,17Z)); TG(24:0/16:0/22:5(7Z,10Z,13Z,16Z,19Z)); TG(24:0/16:0/22:6(4Z,7Z,10Z,13Z,16Z,19Z)); TG(24:0/16:0/O-18:0); TG(24:0/18:0/24:0); TG(24:0/18:0/14:1(9Z)); TG(24:0/18:0/16:1(9Z)); TG(24:0/18:0/18:1(11Z)); TG(24:0/18:0/18:1(9Z)); TG(24:0/18:0/20:1(11Z)); TG(24:0/18:0/20:3(5Z,8Z,11Z)); TG(24:0/18:0/22:1(13Z)); TG(24:0/18:0/24:1(15Z)); TG(24:0/18:0/18:2(9Z,12Z)); TG(24:0/18:0/18:3(6Z,9Z,12Z)); TG(24:0/18:0/20:2n6); TG(24:0/18:0/20:3n6); TG(24:0/18:0/20:4(5Z,8Z,11Z,14Z)); TG(24:0/18:0/22:2(13Z,16Z)); TG(24:0/18:0/22:4(7Z,10Z,13Z,16Z)); TG(24:0/18:0/22:5(4Z,7Z,10Z,13Z,16Z)); TG(24:0/18:0/18:3(9Z,12Z,15Z)); TG(24:0/18:0/18:4(6Z,9Z,12Z,15Z)); TG(24:0/18:0/20:4(8Z,11Z,14Z,17Z)); TG(24:0/18:0/20:5(5Z,8Z,11Z,14Z,17Z)); TG(24:0/18:0/22:5(7Z,10Z,13Z,16Z,19Z)); TG(24:0/18:0/22:6(4Z,7Z,10Z,13Z,16Z,19Z)); TG(24:0/18:0/O-18:0); TG(24:0/20:0/24:0); TG(24:0/20:0/14:1(9Z)); TG(24:0/20:0/16:1(9Z)); TG(24:0/20:0/18:1(11Z)); TG(24:0/20:0/18:1(9Z)); TG(24:0/20:0/20:1(11Z)); TG(24:0/20:0/20:3(5Z,8Z,11Z)); TG(24:0/20:0/22:1(13Z)); TG(24:0/20:0/24:1(15Z)); TG(24:0/20:0/18:2(9Z,12Z)); TG(24:0/20:0/18:3(6Z,9Z,12Z)); TG(24:0/20:0/20:2n6); TG(24:0/20:0/20:3n6); TG(24:0/20:0/20:4(5Z,8Z,11Z,14Z)); TG(24:0/20:0/22:2(13Z,16Z)); TG(24:0/20:0/22:4(7Z,10Z,13Z,16Z)); TG(24:0/20:0/22:5(4Z,7Z,10Z,13Z,16Z)); TG(24:0/20:0/18:3(9Z,12Z,15Z)); TG(24:0/20:0/18:4(6Z,9Z,12Z,15Z)); TG(24:0/20:0/20:4(8Z,11Z,14Z,17Z)); TG(24:0/20:0/20:5(5Z,8Z,11Z,14Z,17Z)); TG(24:0/20:0/22:5(7Z,10Z,13Z,16Z,19Z)); TG(24:0/20:0/22:6(4Z,7Z,10Z,13Z,16Z,19Z)); TG(24:0/20:0/O-18:0); TG(24:0/22:0/24:0); TG(24:0/22:0/14:1(9Z)); TG(24:0/22:0/16:1(9Z)); TG(24:0/22:0/18:1(11Z)); TG(24:0/22:0/18:1(9Z)); TG(24:0/22:0/20:1(11Z)); TG(24:0/22:0/20:3(5Z,8Z,11Z)); TG(24:0/22:0/22:1(13Z)); TG(24:0/22:0/24:1(15Z)); TG(24:0/22:0/18:2(9Z,12Z)); TG(24:0/22:0/18:3(6Z,9Z,12Z)); TG(24:0/22:0/20:2n6); TG(24:0/22:0/20:3n6); TG(24:0/22:0/20:4(5Z,8Z,11Z,14Z)); TG(24:0/22:0/22:2(13Z,16Z)); TG(24:0/22:0/22:4(7Z,10Z,13Z,16Z)); TG(24:0/22:0/22:5(4Z,7Z,10Z,13Z,16Z)); TG(24:0/22:0/18:3(9Z,12Z,15Z)); TG(24:0/22:0/18:4(6Z,9Z,12Z,15Z)); TG(24:0/22:0/20:4(8Z,11Z,14Z,17Z)); TG(24:0/22:0/20:5(5Z,8Z,11Z,14Z,17Z)); TG(24:0/22:0/22:5(7Z,10Z,13Z,16Z,19Z)); TG(24:0/22:0/22:6(4Z,7Z,10Z,13Z,16Z,19Z)); TG(24:0/22:0/O-18:0); TG(24:0/24:0/24:0); TG(24:0/24:0/14:1(9Z)); TG(24:0/24:0/16:1(9Z)); TG(24:0/24:0/18:1(11Z)); TG(24:0/24:0/18:1(9Z)); TG(24:0/24:0/20:1(11Z)); TG(24:0/24:0/20:3(5Z,8Z,11Z)); TG(24:0/24:0/22:1(13Z)); TG(24:0/24:0/24:1(15Z)); TG(24:0/24:0/18:2(9Z,12Z)); TG(24:0/24:0/18:3(6Z,9Z,12Z)); TG(24:0/24:0/20:2n6); TG(24:0/24:0/20:3n6); TG(24:0/24:0/20:4(5Z,8Z,11Z,14Z)); TG(24:0/24:0/22:2(13Z,16Z)); TG(24:0/24:0/22:4(7Z,10Z,13Z,16Z)); TG(24:0/24:0/22:5(4Z,7Z,10Z,13Z,16Z)); TG(24:0/24:0/18:3(9Z,12Z,15Z)); TG(24:0/24:0/18:4(6Z,9Z,12Z,15Z)); TG(24:0/24:0/20:4(8Z,11Z,14Z,17Z)); TG(24:0/24:0/20:5(5Z,8Z,11Z,14Z,17Z)); TG(24:0/24:0/22:5(7Z,10Z,13Z,16Z,19Z)); TG(24:0/24:0/22:6(4Z,7Z,10Z,13Z,16Z,19Z)); TG(24:0/24:0/O-18:0); TG(24:0/14:1(9Z)/24:0); TG(24:0/14:1(9Z)/14:1(9Z)); TG(24:0/14:1(9Z)/16:1(9Z)); TG(24:0/14:1(9Z)/18:1(11Z)); TG(24:0/14:1(9Z)/18:1(9Z)); TG(24:0/14:1(9Z)/20:1(11Z)); TG(24:0/14:1(9Z)/20:3(5Z,8Z,11Z)); TG(24:0/14:1(9Z)/22:1(13Z)); TG(24:0/14:1(9Z)/24:1(15Z)); TG(24:0/14:1(9Z)/18:2(9Z,12Z)); TG(24:0/14:1(9Z)/18:3(6Z,9Z,12Z)); TG(24:0/14:1(9Z)/20:2n6); TG(24:0/14:1(9Z)/20:3n6); TG(24:0/14:1(9Z)/20:4(5Z,8Z,11Z,14Z)); TG(24:0/14:1(9Z)/22:2(13Z,16Z)); TG(24:0/14:1(9Z)/22:4(7Z,10Z,13Z,16Z)); TG(24:0/14:1(9Z)/22:5(4Z,7Z,10Z,13Z,16Z)); TG(24:0/14:1(9Z)/18:3(9Z,12Z,15Z)); TG(24:0/14:1(9Z)/18:4(6Z,9Z,12Z,15Z)); TG(24:0/14:1(9Z)/20:4(8Z,11Z,14Z,17Z)); TG(24:0/14:1(9Z)/20:5(5Z,8Z,11Z,14Z,17Z)); TG(24:0/14:1(9Z)/22:5(7Z,10Z,13Z,16Z,19Z)); TG(24:0/14:1(9Z)/22:6(4Z,7Z,10Z,13Z,16Z,19Z)); TG(24:0/14:1(9Z)/O-18:0); TG(24:0/16:1(9Z)/24:0); TG(24:0/16:1(9Z)/14:1(9Z)); TG(24:0/16:1(9Z)/16:1(9Z)); TG(24:0/16:1(9Z)/18:1(11Z)); TG(24:0/16:1(9Z)/18:1(9Z)); TG(24:0/16:1(9Z)/20:1(11Z)); TG(24:0/16:1(9Z)/20:3(5Z,8Z,11Z)); TG(24:0/16:1(9Z)/22:1(13Z)); TG(24:0/16:1(9Z)/24:1(15Z)); TG(24:0/16:1(9Z)/18:2(9Z,12Z)); TG(24:0/16:1(9Z)/18:3(6Z,9Z,12Z)); TG(24:0/16:1(9Z)/20:2n6); TG(24:0/16:1(9Z)/20:3n6); TG(24:0/16:1(9Z)/20:4(5Z,8Z,11Z,14Z)); TG(24:0/16:1(9Z)/22:2(13Z,16Z)); TG(24:0/16:1(9Z)/22:4(7Z,10Z,13Z,16Z)); TG(24:0/16:1(9Z)/22:5(4Z,7Z,10Z,13Z,16Z)); TG(24:0/16:1(9Z)/18:3(9Z,12Z,15Z)); TG(24:0/16:1(9Z)/18:4(6Z,9Z,12Z,15Z)); TG(24:0/16:1(9Z)/20:4(8Z,11Z,14Z,17Z)); TG(24:0/16:1(9Z)/20:5(5Z,8Z,11Z,14Z,17Z)); TG(24:0/16:1(9Z)/22:5(7Z,10Z,13Z,16Z,19Z)); TG(24:0/16:1(9Z)/22:6(4Z,7Z,10Z,13Z,16Z,19Z)); TG(24:0/16:1(9Z)/O-18:0); TG(24:0/18:1(11Z)/24:0); TG(24:0/18:1(11Z)/14:1(9Z)); TG(24:0/18:1(11Z)/16:1(9Z)); TG(24:0/18:1(11Z)/18:1(11Z)); TG(24:0/18:1(11Z)/18:1(9Z)); TG(24:0/18:1(11Z)/20:1(11Z)); TG(24:0/18:1(11Z)/20:3(5Z,8Z,11Z))